One subsystem of Path2Models BMID000000141692, a genome-scale metabolic model of Staphylococcus epidermidis (strain ATCC 12228): 6 reactions and 17 genes.
The model assigns no subsystems; reactions are grouped by the KEGG pathway of their KEGG reaction, so a group may be only a fragment of its pathway. Arrows are two-way because the pipeline did not curate directions.

1. UDP-N-acetylmuramoyl-L-alanine:D-glutamate ligase(ADP-forming), EC 6.3.2.9
   H(+) + ADP + phosphate + UDP-N-acetylmuramoyl-L-alanyl-D-glutamate(4-) ⇌ UDP-N-acetylmuramoyl-L-alaninate(3-) + ATP + D-glutamate  (intracellular)
   Genes: SE0858 or MetaCyc_GCDG_864_MONOMER

2. glutamate racemase, EC 5.1.1.3
   L-glutamate ⇌ D-glutamate  (intracellular)
   Genes: SE0843 or MetaCyc_GCDG_848_MONOMER

3. UDP-N-acetylmuramate:L-alanine ligase (ADP-forming), EC 6.3.2.8
   H(+) + UDP-N-acetylmuramoyl-L-alaninate(3-) + ADP + phosphate ⇌ ATP + L-alanine zwitterion + UDP-N-acetyl-alpha-D-muramate  (intracellular)
   Genes: SE1413 or MetaCyc_GCDG_1419_MONOMER

4. L-Glutamine amidohydrolase, EC 1.4.1.13, 1.4.7.1, 3.5.1.2, 3.5.1.38, 4.3.3.6, 6.3.5.4, 6.3.5.5
   H2O + L-glutamine zwitterion ⇌ NH4(+) + L-glutamate  (intracellular)
   Genes: SE0987 or MetaCyc_GCDG_2087_MONOMER or MetaCyc_GCDG_2320_MONOMER or MetaCyc_GCDG_2385_MONOMER or MetaCyc_GCDG_884_MONOMER or MetaCyc_GCDG_885_MONOMER or MetaCyc_GCDG_2384_MONOMER

5. L-glutamate:NAD+ oxidoreductase (deaminating), EC 1.4.1.2, 1.4.1.3, 1.4.1.4
   H2O + NAD(+) + L-glutamate ⇌ H(+) + NADH(2-) + NH4(+) + 2-oxoglutarate  (intracellular)
   Genes: SE0654 or SE2311 or SE2312 or MetaCyc_GCDG_657_MONOMER

6. L-Glutamate:NADP+ oxidoreductase (deaminating), EC 1.4.1.13, 1.4.1.2, 1.4.1.3, 1.4.1.4
   H2O + NADP(+) + L-glutamate ⇌ H(+) + NH4(+) + 2-oxoglutarate + NADPH  (intracellular)
   Genes: SE0654 or SE2311 or SE2312 or MetaCyc_GCDG_2087_MONOMER or MetaCyc_GCDG_2385_MONOMER or MetaCyc_GCDG_2384_MONOMER

Genes: SE0654, SE2311, SE2312, MetaCyc_GCDG_657_MONOMER, SE1413, MetaCyc_GCDG_1419_MONOMER, SE0858, MetaCyc_GCDG_864_MONOMER, SE0843, MetaCyc_GCDG_848_MONOMER, SE0987, MetaCyc_GCDG_2087_MONOMER, MetaCyc_GCDG_2320_MONOMER, MetaCyc_GCDG_2385_MONOMER, MetaCyc_GCDG_884_MONOMER, MetaCyc_GCDG_885_MONOMER, MetaCyc_GCDG_2384_MONOMER

Subsystem: D-Glutamine and D-glutamate metabolism